One subsystem of AGORA2 Acinetobacter baumannii AB210, a genome-scale metabolic model of Acinetobacter baumannii AB210, version 2.01: 14 reactions and 18 genes.

1. formamidase, EC 3.5.1.49
   Formamide + H2O => Formate + Ammonium  (cytosol)

2. Formate Dehydrogenase, EC 1.2.1.2
   Formate + NAD+ => CO2 + NADH  (cytosol)
   Genes: AB210_RS06860 or AB210_RS06855
   Rhea 15988; KEGG R00519; MetaNetX MNXR99475

3. glu-L[c]:ferredoxin oxidoreductase (transaminating), EC 1.4.7.1
   Oxidized ferredoxin + 2 L-glutamate <=> 2-Oxoglutarate + Reduced ferredoxin + L-glutamine  (cytosol)
   Genes: 886886.3.3024_5.peg
   MetaNetX MNXR35431

4. Glyoxylate synthase, reversible, EC 2.3.3.9
   CoA + H+ + L-malate <=> Acetyl-CoA + glyoxylate + H2O  (cytosol)
   Genes: 886886.3.543_45.peg
   MetaNetX MNXR3388

5. Glyoxylate Oxidase
   glyoxylate + H2O + NAD+ => 2 H+ + NADH + oxalate(2-)  (cytosol)
   Genes: AB210_RS15745 or AB210_RS06115 or AB210_RS19695 or AB210_RS22985 or AB210_RS16365 or AB210_RS05885 or AB210_RS15070 or AB210_RS22550
   MetaNetX MNXR100304

6. Glycolate dehydrogenase (NAD), EC 1.1.1.26
   glyoxylate + H+ + NADH => glycolate + NAD+  (cytosol)
   Genes: AB210_RS13930 and AB210_RS13930
   MetaNetX MNXR2759

7. Glycolate Dehydrogenase (NADP), EC 1.1.1.79
   glyoxylate + H+ + NADPH => glycolate + NADP+  (cytosol)
   Genes: AB210_RS13930 and AB210_RS13930
   Rhea 10995; KEGG R00465; MetaNetX MNXR100332

8. hydroxypyruvate isomerase, EC 5.3.1.22
   3-hydroxypyruvate <=> 2-Hydroxy-3-oxopropanoate  (cytosol)
   Genes: AB210_RS12015
   MetaNetX MNXR3014

9. tartronate semialdehyde reductase irreversible
   2-Hydroxy-3-oxopropanoate + H+ + NADH => D-glycerate + NAD+  (cytosol)
   Genes: AB210_RS18730

10. (R,R)-tartrate carboxy-lyase (D-glycerate-forming), EC 4.1.1.73
   H+ + L-tartrate <=> CO2 + D-glycerate  (cytosol)
   Genes: AB210_RS08015 and AB210_RS08015
   MetaNetX MNXR93735

11. tartronate semialdehyde reductase, NADP, EC 1.1.1.60
   2-Hydroxy-3-oxopropanoate + H+ + NADPH <=> D-glycerate + NADP+  (cytosol)
   Genes: AB210_RS18730
   MetaNetX MNXR6034

12. Phosphoglycolate Phosphatase, EC 3.1.3.18
   2-phosphonatoglycolate(3-) + H2O => glycolate + phosphate  (cytosol)
   Genes: AB210_RS07885 or AB210_RS19075
   MetaNetX MNXR4193

13. tartrate dehydrogenase, EC 1.1.1.93
   NAD+ + L-tartrate <=> H+ + NADH + Oxaloglycolate  (cytosol)
   Genes: AB210_RS08015 and AB210_RS08015
   MetaNetX MNXR93883

14. meso-Tartaric acid:NAD+ oxidoreductase, EC 1.1.1.93
   NAD+ + meso-Tartrate <=> H+ + NADH + Oxaloglycolate  (cytosol)
   Genes: AB210_RS08015 and AB210_RS08015
   MetaNetX MNXR7120

Subsystem: Glyoxylate and dicarboxylate metabolism